AGORA2 Staphylococcus epidermidis RP62A: Aminosugar metabolism
Organism: Staphylococcus epidermidis RP62A
11 reactions and 17 genes.

- N-acetyl-D-glucosamine 6-phosphate(2-) ⇌ N-Acetyl-D-glucosamine 1-phosphate in the cytosol. Phosphoacetylglucosamine Mutase (EC 5.4.2.3), encoded by SERP_RS08720 or WP_002495578.1.
- N-Acetyl-D-glucosamine 1-phosphate + H+ + UTP → Diphosphate + UDP-N-acetyl-alpha-D-glucosamine(2-) in the cytosol. UDP-N-Acetylglucosamine Diphosphorylase (EC 2.7.7.23), encoded by 176279.9.129_5_4.peg.
- UDP-N-acetyl-alpha-D-glucosamine(2-) ⇌ UDP-N-acetyl-D-mannosamine in the cytosol. UDP-N-acetylglucosamine 2-epimerase (EC 5.1.3.14), encoded by wecB [WP_001829933.1] or SERP_RS08595.
- UDP-N-acetyl-D-mannosamine + Undecaprenyl diphospho N-acetyl-glucosamine ⇌ N-Acetyl-beta-D-mannosaminyl-1,4-N-acetyl-D- glucosaminyldiphosphoundecaprenol + H+ + UDP in the cytosol. beta-1,4-N-acetylmannosaminyltransferase (EC 2.4.1.187), encoded by SERP_RS01630 or WP_002495310.1.
- H2O + UDP-N-acetyl-alpha-D-glucosamine(2-) ⇌ N-acetyl-D-mannosamine + H+ + UDP in the cytosol. UDP-N-acetyl-D-glucosamine 2-epimerase (Hydrolysis) (EC 3.2.1.183, 5.1.3.14, 5.1.3.7), encoded by SERP_RS08595 or wecB [WP_001829933.1].
- UDP-N-acetyl-alpha-D-glucosamine(2-) ⇌ UDP-N-acetyl-D-galactosamine(2-) in the cytosol. UDP-N-Acetylglucosamine 4-Epimerase (EC 5.1.3.7), encoded by EQW00_RS11050 [WP_001832307.1].
- Phosphoenolpyruvate + UDP-N-acetyl-alpha-D-glucosamine(2-) ⇌ phosphate + UDP-N-acetyl-3-O-(1-carboxyvinyl)-D-glucosamine in the cytosol. UDP-N-acetylglucosamine 1-carboxyvinyltransferase (EC 2.5.1.7), encoded by EQW00_RS04090 [WP_001829922.1] or SERP_RS08660 or murA [WP_001829978.1] or SERP_RS08540.
- N-acetyl-D-glucosamine 6-phosphate(2-) + H2O → Acetate + D-Glucosamine 6-phosphate in the cytosol. N-Acetylglucosamine-6-Phosphate Deacetylase (EC 3.5.1.25), encoded by SERP_RS01925 or nagA [WP_001830343.1].
- D-Glucosamine 6-phosphate + H2O → D-Fructose 6-phosphate + Ammonium in the cytosol. Glucosamine-6-Phosphate Deaminase (EC 3.5.99.6), encoded by SERP_RS01270 or WP_002475564.1.
- D-Fructose 6-phosphate + L-glutamine → D-Glucosamine 6-phosphate + L-glutamate in the cytosol. Glutamine-Fructose-6-Phosphate Transaminase (EC 2.6.1.16), encoded by 176279.9.1717.peg.
- UDP-glucosamine ⇌ UDP-galactosamine in the cytosol. UDPglucosamine 4-epimerase, encoded by EQW00_RS11050 [WP_001832307.1].